KBase model GCF_000816145.1: Glycine, serine and threonine metabolism
Organism: Pseudothermotoga hypogea DSM 11164 = NBRC 106472
19 reactions and 26 genes.
The model file names no subsystems; reactions are grouped by the subsystem or pathway that their identifiers have in BiGG, VMH, KEGG or MetaCyc, so a group may be only a fragment of its pathway.

reaction | equation | compartment | EC | gene rule | PMID
rxn00337_c0: ATP:L-aspartate 4-phosphotransferase | ATP + L-Aspartate <-> ADP + 4-Phospho-L-aspartate | cytosol | 2.7.2.4 | AJ81_RS01635 | -
rxn01643_c0: L-Aspartate-4-semialdehyde:NADP+ oxidoreductase (phosphorylating) | NADPH + H+ + 4-Phospho-L-aspartate -> NADP + Phosphate + L-Aspartate4-semialdehyde | cytosol | 1.2.1.11 | AJ81_RS01655 | -
rxn01301_c0: L-Homoserine:NAD+ oxidoreductase | NADH + H+ + L-Aspartate4-semialdehyde -> NAD + L-Homoserine | cytosol | 1.1.1.3 | - | -
rxn01102_c0: ATP:(R)-glycerate 3-phosphotransferase | ATP + Glycerate <-> ADP + H+ + 3-Phosphoglycerate | cytosol | 2.7.1.31 | AJ81_RS02575 | -
rxn01101_c0: 3-Phospho-D-glycerate:NAD+ 2-oxidoreductase | NAD + 3-Phosphoglycerate <-> NADH + H+ + 3-Phosphonooxypyruvate | cytosol | 1.1.1.95 | AJ81_RS03475 and AJ81_RS02970 and AJ81_RS04985 and AJ81_RS09185 | -
rxn00433_c0: Sarcosine:oxygen oxidoreductase (demethylating) | H2O + O2 + Sarcosine -> H2O2 + Glycine + Formaldehyde | cytosol | 1.5.3.1 | AJ81_RS05965 and AJ81_RS09480 and AJ81_RS06115 and AJ81_RS02650 and AJ81_RS02655 | -
rxn00692_c0: 5,10-Methylenetetrahydrofolate:glycine hydroxymethyltransferase | H2O + Glycine + 5-10-Methylenetetrahydrofolate <-> L-Serine + Tetrahydrofolate | cytosol | 2.1.2.1 | AJ81_RS10325 | -
rxn00165_c0: L-serine ammonia-lyase | L-Serine -> NH3 + Pyruvate | cytosol | 4.2.1.13, 4.3.1.17, 4.3.1.19 | AJ81_RS03245 and AJ81_RS03250 | -
rxn01964_c0: L-serine hydro-lyase [adding 1-C-(indol-3-yl)glycerol 3-phosphate; L-tryptophan and glyceraldehyde-3-phosphate-forming] | L-Serine + Indoleglycerol phosphate -> H2O + L-Tryptophan + Glyceraldehyde3-phosphate | cytosol | 4.2.1.20 | - | -
rxn06600_c0: S-aminomethyldihydrolipoylprotein:(6S)-tetrahydrofolate aminomethyltransferase (ammonia-forming) | Tetrahydrofolate + S-Aminomethyldihydrolipoylprotein -> NH3 + 5-10-Methylenetetrahydrofolate + Dihydrolipolprotein | cytosol | 2.1.2.10 | AJ81_RS03300 and AJ81_RS03305 | -
rxn06493_c0: dihydrolipoylprotein:NAD+ oxidoreductase | NAD + Dihydrolipolprotein <-> NADH + H+ + Lipoylprotein | cytosol | 1.8.1.4 | AJ81_RS02660 or AJ81_RS03300 or (AJ81_RS03295 and AJ81_RS03300 and AJ81_RS03290) | -
rxn06377_c0: glycine:lipoylprotein oxidoreductase (decarboxylating and acceptor-aminomethylating) | Glycine + H+ + Lipoylprotein -> CO2 + S-Aminomethyldihydrolipoylprotein | cytosol | 1.4.4.2 | AJ81_RS03290 or AJ81_RS03295 | -
rxn00541_c0: L-threonine acetaldehyde-lyase (glycine-forming) | L-Threonine <-> Glycine + Acetaldehyde | cytosol | 4.1.2.5 | AJ81_RS04130 | -
rxn00274_c0: Acetyl-CoA:glycine C-acetyltransferase | Acetyl-CoA + Glycine <-> CoA + L-2-Amino-acetoacetate | cytosol | 2.3.1.29 | AJ81_RS03535 | -
rxn01068_c0: L-Threonine:NAD+ oxidoreductase | NAD + L-Threonine <-> NADH + H+ + L-2-Amino-acetoacetate | cytosol | 1.1.1.103 | AJ81_RS03540 and AJ81_RS08095 | -
rxn00599_c0: Succinyl-CoA:glycine C-succinyl-transferase(decarboxylating) | Glycine + H+ + Succinyl-CoA -> CoA + CO2 + 5-Aminolevulinate | cytosol | 2.3.1.37 | - | -
rxn00737_c0: L-threonine ammonia-lyase (2-oxobutanoate-forming) | L-Threonine -> NH3 + 2-Oxobutyrate | cytosol | 4.3.1.19 | AJ81_RS08375 | -
rxn01013_c0: D-Glycerate:NADP+ 2-oxidoreductase | NADP + Glycerate <-> NADPH + H+ + Hydroxypyruvate | cytosol | 1.1.1.79, 1.1.1.81 | AJ81_RS04965 | -
rxn01011_c0: D-Glycerate:NAD+ 2-oxidoreductase | NAD + Glycerate <-> NADH + H+ + Hydroxypyruvate | cytosol | 1.1.1.26, 1.1.1.29, 1.1.1.81 | AJ81_RS04965 | -